L-citrulline biosynthesis in an organism that the file does not name
Subsystem of halo_metacycmodel_80 (Halo-GEM), a genome-scale metabolic model of an organism that the file does not name. It holds 5 reactions and 5 genes.

1. glutaminase;glutaminase B, EC 3.5.1.38, 3.5.1.2
   L-glutamine + H2O => ammonium + L-glutamate  (system)
   Genes: g3520

2. glutamate 5-kinase;gamma-glutamyl kinase, EC 2.7.2.11
   ATP + L-glutamate => ADP + gamma-L-glutamyl 5-phosphate  (system)
   Genes: g2233

3. glutamate-5-semialdehyde dehydrogenase;gamma-glutamyl phosphate reductase, EC 1.2.1.41
   gamma-L-glutamyl 5-phosphate + NADPH + H+ => L-glutamate-5-semialdehyde + NADP+ + phosphate  (system)
   Genes: g3557

4. ornithine aminotransferase;ornithine delta-transaminase;ornithine delta-aminotransferase;ornithine-delta-aminotransferase, EC 2.6.1.13
   2-oxoglutarate + L-ornithine <=> L-glutamate + L-glutamate-5-semialdehyde  (system)
   Genes: g0851

5. L-ornithine carbamoyltransferase;ornithine carbamoyltransferase, catabolic, EC 2.1.3.3
   carbamoyl phosphate + L-ornithine <=> L-citrulline + H+ + phosphate  (system)
   Genes: g3244

Genes: g3557, g2233, g3520, g0851, g3244